# Proteasome - Methanosarcina thermophila CHTI-55
KEGG pathway mthe03050
Organism: Methanosarcina thermophila CHTI-55 (Prokaryotes > Archaea > Methanobacteriota > Methanosarcina)
The steps and any description are KEGG's general ones. This genome's genes are matched to them by orthology.
Class: Genetic Information Processing > Folding, sorting and degradation

Genes
* MSTHC_1017: Proteasome-activating AAA-ATPase (PAN), archaeal [K03420]
* MSTHC_1698: Proteasome-activating AAA-ATPase (PAN), archaeal [K03420]
* MSTHC_0409: Proteasome subunit alpha, archaeal [K03432; EC 3.4.25.1]
* MSTHC_0950: Proteasome subunit beta, archaeal [K03433; EC 3.4.25.1]
